Pseudomonas_A_stutzeri_MAG_01_testmultiplegenomes (TheMEMOLab/SalmonMicrobialGenomeAtlas_SMGA): Terpenoid backbone biosynthesis
Organism: an organism or community that the file does not name
16 reactions and 9 genes.

1. 1-deoxy-D-xylulose 5-phosphate synthase (DXPS), EC 2.2.1.7
   Glyceraldehyde 3-phosphate + H+ + Pyruvate => CO2 + 1-deoxy-D-xylulose 5-phosphate  (cytosol)
   Genes: Pseudomonas_A_stutzeri_MAG_01__testmultiplegenomes.RAST.CDS.1823

2. 1-deoxy-D-xylulose reductoisomerase, reversible (DXPRIr)
   1-deoxy-D-xylulose 5-phosphate + H+ + NADPH <=> 2-C-methyl-D-erythritol 4-phosphate + NADP+  (cytosol)
   Genes: Pseudomonas_A_stutzeri_MAG_01__testmultiplegenomes.RAST.CDS.2677

3. 2-C-methyl-D-erythritol 4-phosphate cytidylyltransferase (MEPCT), EC 2.7.7.60
   2-C-methyl-D-erythritol 4-phosphate + CTP + H+ => 4-(cytidine 5-diphospho)-2-C-methyl-D-erythritol + Diphosphate  (cytosol)
   Genes: Pseudomonas_A_stutzeri_MAG_01__testmultiplegenomes.RAST.CDS.2661

4. 4-(cytidine 5-diphospho)-2-C-methyl-D-erythritol kinase (CDPMEK), EC 2.7.1.148
   4-(cytidine 5-diphospho)-2-C-methyl-D-erythritol + ATP => 2-phospho-4-(cytidine 5-diphospho)-2-C-methyl-D-erythritol + ADP + H+  (cytosol)
   Genes: Pseudomonas_A_stutzeri_MAG_01__testmultiplegenomes.RAST.CDS.2274

5. 2-C-methyl-D-erythritol 2,4-cyclodiphosphate synthase (MECDPS), EC 4.6.1.12
   2-phospho-4-(cytidine 5-diphospho)-2-C-methyl-D-erythritol => 2-C-methyl-D-erythritol 2,4-cyclodiphosphate + CMP  (cytosol)
   Genes: Pseudomonas_A_stutzeri_MAG_01__testmultiplegenomes.RAST.CDS.2652

6. 2C-methyl-D-erythritol 2,4 cyclodiphosphate dehydratase (MECDPDH2)
   2-C-methyl-D-erythritol 2,4-cyclodiphosphate + NADH => 1-hydroxy-2-methyl-2-(E)-butenyl 4-diphosphate + H2O + NAD+  (cytosol)

7. 1-hydroxy-2-methyl-2-(E)-butenyl 4-diphosphate reductase (dmpp) (DMPPS), EC 1.17.1.2
   1-hydroxy-2-methyl-2-(E)-butenyl 4-diphosphate + H+ + NADH => Dimethylallyl diphosphate + H2O + NAD+  (cytosol)
   Genes: Pseudomonas_A_stutzeri_MAG_01__testmultiplegenomes.RAST.CDS.1361

8. isopentenyl-diphosphateNAD(P)+ oxidoreductase (IPDPS2)
   1-hydroxy-2-methyl-2-(E)-butenyl 4-diphosphate + H+ + NADPH => H2O + Isopentenyl diphosphate + NADP+  (cytosol)
   Genes: Pseudomonas_A_stutzeri_MAG_01__testmultiplegenomes.RAST.CDS.1361

9. all-trans-Heptaprenyltransferase (HETT)
   all-trans-Heptaprenyl diphosphate + Isopentenyl diphosphate => all-trans-Octaprenyl diphosphate + Diphosphate  (cytosol)

10. di-trans,poly-cis-Decaprenyl-diphosphate:isopentenyl-diphosphate (IPDPUPT)
   7 Isopentenyl diphosphate + trans,trans,cis-Geranylgeranyl diphosphate => 7 Diphosphate + Undecaprenyl diphosphate  (cytosol)

11. prenyl transferase (PREN)
   Farnesyl diphosphate + 4 Isopentenyl diphosphate => all-trans-Heptaprenyl diphosphate + 4 Diphosphate  (cytosol)

12. 1-Deoxy-D-xylulose kinase (DXYLK), EC 2.7.1
   ATP + 1-deoxy-D-xylulose => ADP + 1-deoxy-D-xylulose 5-phosphate + H+  (cytosol)
   Genes: Pseudomonas_A_stutzeri_MAG_01__testmultiplegenomes.RAST.CDS.1230

13. geranylgeranyltransferase (GGT)
   2 2-trans,6-trans,10-trans-geranylgeranyl diphosphate(3-) <=> Prephytoene diphosphate + Diphosphate  (cytosol)
   Genes: Pseudomonas_A_stutzeri_MAG_01__testmultiplegenomes.RAST.CDS.2479

14. geranylgeranyltransferase (PPHTDK)
   Prephytoene diphosphate <=> Phytoene + Diphosphate  (cytosol)
   Genes: Pseudomonas_A_stutzeri_MAG_01__testmultiplegenomes.RAST.CDS.2479

15. geranylgeranyltransferase (PPHTDT)
   Prephytoene diphosphate <=> 15-cis-Phytoene + Diphosphate  (cytosol)
   Genes: Pseudomonas_A_stutzeri_MAG_01__testmultiplegenomes.RAST.CDS.2479

16. solanesyl-diphosphate:4-hydroxybenzoate nonaprenyltransferase (SDPNPT)
   4-hydroxybenzoate + all-trans-Nonaprenyl diphosphate; solanesyl diphosphate <=> Nonaprenyl-4-hydroxybenzoate + Diphosphate  (cytosol)
   Genes: Pseudomonas_A_stutzeri_MAG_01__testmultiplegenomes.RAST.CDS.2774